One subsystem of GCF_001421965 (apachecolab/GEM-Generation-Pipeline), a genome-scale metabolic model of an organism or community that the file does not name: 114 reactions and 94 genes.
The model file names no subsystems; reactions are grouped by the subsystem or pathway that their identifiers have in BiGG, VMH, KEGG or MetaCyc, so a group may be only a fragment of its pathway.

reaction | equation | compartment | EC | gene rule | PMID
4-amino-4-deoxychorismate synthase | Chorismate + L-Glutamine -> 4-amino-4-deoxychorismate + L-Glutamate | cytosol | 2.6.1.85 | WP_055994720.1 or WP_055998923.1 | -
4-aminobenzoate synthase | 4-amino-4-deoxychorismate -> 4-Aminobenzoate + H+ + Pyruvate | cytosol | 4.1.3.38 | WP_055998923.1 | -
Dihydropteroate synthase | 4-Aminobenzoate + 6-hydroxymethyl-dihydropterin pyrophosphate -> Dihydropteroate + Diphosphate | cytosol | 2.5.1.15 | WP_235531635.1 | -
Dihydrofolate synthase | ATP + Dihydropteroate + L-Glutamate -> ADP + 7,8-Dihydrofolate + H+ + Phosphate | cytosol | 6.3.2.12, 6.3.2.17 | WP_055999799.1 | -
Dihydrofolate reductase | 7,8-Dihydrofolate + H+ + NADPH <-> NADP+ + 5,6,7,8-Tetrahydrofolate | cytosol | 1.5.1.3 | WP_055999015.1 or WP_056003998.1 | -
1-deoxy-D-xylulose 5-phosphate synthase | Glyceraldehyde 3-phosphate + H+ + Pyruvate -> CO2 + 1-deoxy-D-xylulose 5-phosphate | cytosol | 2.2.1.7 | WP_055997107.1 | -
1-deoxy-D-xylulose reductoisomerase | 1-deoxy-D-xylulose 5-phosphate + H+ + NADPH -> 2-C-methyl-D-erythritol 4-phosphate + NADP+ | cytosol | 1.1.1.267 | WP_055994563.1 | -
Pyridoxine 5'-phosphate synthase | 1-deoxy-D-xylulose 5-phosphate + NAD+ + O-Phospho-4-hydroxy-L-threonine -> CO2 + 2 H2O + H+ + NADH + Pyridoxine 5'-phosphate + Phosphate | cytosol | - | WP_055996661.1 or WP_056003745.1 | -
Pyridoxine 5'-phosphate oxidase | O2 + Pyridoxine 5'-phosphate -> Hydrogen peroxide + Pyridoxal 5'-phosphate | cytosol | 1.4.3.5 | WP_055999090.1 | -
D-alanine transaminase | D-Alanine + Pyridoxal 5'-phosphate -> Pyridoxamine 5'-phosphate + Pyruvate | cytosol | - | WP_056002231.1 | -
Pyridoxamine 5'-phosphate oxidase | H2O + O2 + Pyridoxamine 5'-phosphate -> Hydrogen peroxide + Ammonium + Pyridoxal 5'-phosphate | cytosol | 1.4.3.5 | WP_055999090.1 | -
Alanine transaminase | L-Alanine + Pyridoxal 5'-phosphate -> Pyridoxamine 5'-phosphate + Pyruvate | cytosol | - | WP_056002231.1 | -
Thiazole phosphate synthesis | ATP + L-Cysteine + 1-deoxy-D-xylulose 5-phosphate + L-Tyrosine -> 4-Hydroxy-benzyl alcohol + 4-Methyl-5-(2-phosphoethyl)-thiazole + L-Alanine + AMP + CO2 + H2O + H+ + Diphosphate | cytosol | - | WP_055998266.1 or WP_056002377.1 or WP_235531597.1 or (WP_235531597.1 and WP_235531669.1) | -
Thiamine-phosphate diphosphorylase | 2-Methyl-4-amino-5-hydroxymethylpyrimidine diphosphate + 4-Methyl-5-(2-phosphoethyl)-thiazole + H+ -> Diphosphate + Thiamin monophosphate | cytosol | 2.5.1.3 | WP_055995986.1 or WP_055999410.1 | -
Thiamine-phosphate kinase | ATP + Thiamin monophosphate -> ADP + Thiamine diphosphate | cytosol | 2.7.4.16 | WP_056002377.1 | -
Thiamin pyrophosphatase | H2O + Thiamine diphosphate -> H+ + Phosphate + Thiamin monophosphate | cytosol | 3.6.1.-, 3.6.1.15 | WP_056002474.1 | -
Acidphosphatase | 2 H2O + Thiamine diphosphate -> H+ + 2 Phosphate + Thiamin | cytosol | 3.1.3.2 | WP_162233680.1 | -
8-amino-7-oxononanoate synthase | L-Alanine + H+ + Pimeloyl-CoA <-> 8-Amino-7-oxononanoate + CO2 + CoA | cytosol | 2.3.1.47 | WP_055999437.1 or (WP_055999437.1 and WP_082449724.1) | -
Adenosylmethionine-8-amino-7-oxononanoate transaminase | 8-Amino-7-oxononanoate + S-Adenosyl-L-methionine <-> S-Adenosyl-4-methylthio-2-oxobutanoate + 7,8-Diaminononanoate | cytosol | 2.6.1.62 | WP_055999443.1 | -
Dethiobiotin synthase | ATP + CO2 + 7,8-Diaminononanoate -> ADP + Dethiobiotin + 3 H+ + Phosphate | cytosol | 6.3.3.3 | WP_055999439.1 | -
Biotin synthase | Dethiobiotin + 2 Sulfur <-> Biotin + Hydrogen sulfide | cytosol | 2.8.1.6 | WP_056000110.1 | -
Biotin synthase | S-Adenosyl-L-methionine + Dethiobiotin + Sulfur -> Biotin + 5'-Deoxyadenosine + H+ + L-Methionine | cytosol | 2.8.1.6 | WP_056000110.1 | -
5'-deoxyadenosine nuclosidase | 5'-Deoxyadenosine + H2O -> 5'-deoxyribose + Adenine | cytosol | - | - | -
Gamma-glutamylcysteine synthetase | ATP + L-Cysteine + L-Glutamate -> ADP + Gamma-L-Glutamyl-L-cysteine + H+ + Phosphate | cytosol | 6.3.2.2 | WP_055997189.1 | -
Glutathione synthetase | ATP + Gamma-L-Glutamyl-L-cysteine + Glycine -> ADP + Reduced glutathione + H+ + Phosphate | cytosol | 6.3.2.3 | WP_056003537.1 | -
Formaldehyde glutathione ligase (spontaneous) | Formaldehyde + Reduced glutathione <-> Hydroxymethylglutathione | cytosol | 4.4.1.22 | none (spontaneous) | -
Formaldehyde dehydrogenase | Hydroxymethylglutathione + NAD+ <-> S-Formylglutathione + H+ + NADH | cytosol | 1.1.1.284 | WP_056002666.1 | -
S-Formylglutathione hydralase | S-Formylglutathione + H2O -> Formate + Reduced glutathione + H+ | cytosol | 3.1.2.12 | WP_056000286.1 | -
Glutathione oxidoreductase | Oxidized glutathione + H+ + NADPH <-> 2 Reduced glutathione + NADP+ | cytosol | 1.8.1.7 | WP_055995992.1 or WP_055997321.1 | -
Glutamyl-tRNA synthetase | ATP + L-Glutamate + TRNA (Glu) -> AMP + L-Glutamyl-tRNA(Glu) + Diphosphate | cytosol | 6.1.1.17, 6.1.1.24 | WP_055995510.1 or WP_055997348.1 or WP_055999156.1 | -
Glutamyl-tRNA reductase | L-Glutamyl-tRNA(Glu) + H+ + NADPH -> L-Glutamate 1-semialdehyde + NADP+ + TRNA (Glu) | cytosol | 1.2.1.70 | - | -
Glutamate-1-semialdehyde aminotransferase | L-Glutamate 1-semialdehyde <-> 5-Amino-4-oxopentanoate | cytosol | 5.4.3.8 | WP_056002451.1 | -
Porphobilinogen synthase | 2 5-Amino-4-oxopentanoate -> 2 H2O + H+ + Porphobilinogen | cytosol | 4.2.1.24 | WP_056004149.1 | -
Hydroxymethylbilane synthase | H2O + 4 Porphobilinogen -> Hydroxymethylbilane + 4 Ammonium | cytosol | 2.5.1.61, 4.3.1.8 | WP_056001094.1 | -
Uroporphyrinogen-III synthase | Hydroxymethylbilane -> H2O + Uroporphyrinogen III | cytosol | 4.2.1.75 | - | -
Uroporphyrinogen methyltransferase | 2 S-Adenosyl-L-methionine + Uroporphyrinogen III -> 2 S-Adenosyl-L-homocysteine + Dihydrosirohydrochlorin + H+ | cytosol | 2.1.1.107 | WP_055995441.1 | -
Sirohydrochlorin dehydrogenase (NAD) | Dihydrosirohydrochlorin + NAD+ -> H+ + NADH + Sirohydrochlorin | cytosol | 1.3.1.76 | WP_055995441.1 | -
Sirohydrochlorin ferrochelatase | Fe2+ + Sirohydrochlorin -> 3 H+ + Siroheme | cytosol | 4.99.1.4 | WP_055995441.1 | -
Uroporphyrinogen decarboxylase (uroporphyrinogen III) | 4 H+ + Uroporphyrinogen III -> 4 CO2 + Coproporphyrinogen III | cytosol | 4.1.1.37 | WP_082449670.1 | -
Coproporphyrinogen oxidase (O2 required) | Coproporphyrinogen III + 2 H+ + O2 -> 2 CO2 + 2 H2O + Protoporphyrinogen IX | cytosol | 1.3.3.3 | WP_055999590.1 or WP_235531856.1 | -
Protoporphyrinogen oxidase (aerobic) | 1.5 O2 + Protoporphyrinogen IX -> 3 H2O + Protoporphyrin | cytosol | 1.3.3.4 | WP_055998809.1 or WP_056003528.1 | -
Ferrochelatase | Fe2+ + Protoporphyrin -> 2 H+ + Protoheme | cytosol | 4.99.1.1 | WP_056003573.1 | -
Heme O synthase | Farnesyl diphosphate + H2O + Protoheme -> Heme O C49H56FeN4O5 + Diphosphate | cytosol | 2.5.1.- | WP_055996673.1 | -
Oxygen Independent coproporphyrinogen-III oxidase | 2 S-Adenosyl-L-methionine + Coproporphyrinogen III -> 2 CO2 + 2 5'-Deoxyadenosine + 2 L-Methionine + Protoporphyrinogen IX | cytosol | 1.3.98.3, 1.3.99.22 | WP_235531856.1 | -
O-Phospho-4-hydroxy-L-threonine:2-oxoglutarate aminotransferase | L-Glutamate + 2-Oxo-3-hydroxy-4-phosphobutanoate <-> 2-Oxoglutarate + O-Phospho-4-hydroxy-L-threonine | cytosol | 2.6.1.52 | - | -
4-Hydroxy-L-threonine synthase | H2O + O-Phospho-4-hydroxy-L-threonine -> 4-Hydroxy-L-threonine + Phosphate | cytosol | 4.2.3.1 | WP_055996686.1 | -
4-Hydroxy-L-threonine kinase | 4-Hydroxy-L-threonine + ATP -> ADP + H+ + O-Phospho-4-hydroxy-L-threonine | cytosol | 2.7.1 | - | -
Adenosyl cobinamide kinase | Adenosyl cobinamide + ATP -> Adenosyl cobinamide phosphate + ADP + H+ | cytosol | 2.7.1.156 | WP_056000530.1 | -
S-adenosylmethione:2-demthylmenaquinole methyltransferase (menaquinone 8) | 2-Demethylmenaquinol 8 + S-Adenosyl-L-methionine -> S-Adenosyl-L-homocysteine + H+ + Menaquinol 8 | cytosol | 2.1.1.163 | WP_056001957.1 | -
4-amino-2-methyl-5-phosphomethylpyrimidine synthetase | 5-amino-1-(5-phospho-D-ribosyl)imidazole + H2O + NAD+ -> 4-Amino-2-methyl-5-phosphomethylpyrimidine + 2 Formate + 3 H+ + NADH | cytosol | - | WP_055999041.1 | -
Phosphomethylpyrimidine kinase | 4-Amino-2-methyl-5-phosphomethylpyrimidine + ATP -> 2-Methyl-4-amino-5-hydroxymethylpyrimidine diphosphate + ADP | cytosol | 2.7.4.7 | WP_055995986.1 | -
L-aspartate oxidase | L-Aspartate + Ubiquinone-8 -> H+ + Iminoaspartate + Ubiquinol-8 | cytosol | - | WP_056001051.1 | -
Quinolinate synthase | Dihydroxyacetone phosphate + Iminoaspartate -> 2 H2O + Phosphate + Quinolinate | cytosol | 2.5.1.72 | WP_055996524.1 | -
Nicotinate-nucleotide diphosphorylase (carboxylating) | 2 H+ + 5-Phospho-alpha-D-ribose 1-diphosphate + Quinolinate -> CO2 + Nicotinate D-ribonucleotide + Diphosphate | cytosol | 2.4.2.19 | WP_056003475.1 | -
L-aspartate oxidase | L-Aspartate + Fumarate -> H+ + Iminoaspartate + Succinate | cytosol | 1.5.99 | WP_056001051.1 | -
L-aspartate oxidase | L-Aspartate + O2 -> Hydrogen peroxide + H+ + Iminoaspartate | cytosol | 1.4.3.16 | WP_056001051.1 | -
4-(cytidine 5'-diphospho)-2-C-methyl-D-erythritol kinase | 4-(cytidine 5'-diphospho)-2-C-methyl-D-erythritol + ATP -> 2-phospho-4-(cytidine 5'-diphospho)-2-C-methyl-D-erythritol + ADP + H+ | cytosol | 2.7.1.148 | WP_055999537.1 | -
2-C-methyl-D-erythritol 2,4-cyclodiphosphate synthase | 2-phospho-4-(cytidine 5'-diphospho)-2-C-methyl-D-erythritol -> 2-C-methyl-D-erythritol 2,4-cyclodiphosphate + CMP | cytosol | 4.6.1.12 | WP_056003801.1 | -
2C-methyl-D-erythritol 2,4 cyclodiphosphate dehydratase | 2-C-methyl-D-erythritol 2,4-cyclodiphosphate + NADH -> 1-hydroxy-2-methyl-2-(E)-butenyl 4-diphosphate + H2O + NAD+ | cytosol | - | WP_055995785.1 | -
1-hydroxy-2-methyl-2-(E)-butenyl 4-diphosphate reductase (dmpp) | 1-hydroxy-2-methyl-2-(E)-butenyl 4-diphosphate + H+ + NADH -> Dimethylallyl diphosphate + H2O + NAD+ | cytosol | 1.17.1.2 | WP_055996208.1 or WP_056001693.1 | -
Dimethylallyltranstransferase | Dimethylallyl diphosphate + Isopentenyl diphosphate -> Geranyl diphosphate + Diphosphate | cytosol | 2.5.1.1 | WP_055998900.1 or WP_055999568.1 | -
Geranyltranstransferase | Geranyl diphosphate + Isopentenyl diphosphate -> Farnesyl diphosphate + Diphosphate | cytosol | 2.5.1.10 | WP_055998900.1 or WP_055999568.1 | -
Octaprenyl pyrophosphate synthase | Farnesyl diphosphate + 5 Isopentenyl diphosphate -> All-trans-Octaprenyl diphosphate + 5 Diphosphate | cytosol | 2.5.1.90 | WP_055998900.1 | -
1,4-dihydroxy-2-naphthoate octaprenyltransferase | 1,4-Dihydroxy-2-naphthoate + All-trans-Octaprenyl diphosphate -> 2-Demethylmenaquinone 8 + CO2 + H+ + Diphosphate | cytosol | - | - | -
S-adenosylmethione:2-demethylmenaquinone methyltransferase | 2-Demethylmenaquinone 8 + S-Adenosyl-L-methionine -> S-Adenosyl-L-homocysteine + H+ + Menaquinone 8 | cytosol | - | WP_056001957.1 | -
L-aspartate oxidase | L-Aspartate + Menaquinone 8 -> H+ + Iminoaspartate + Menaquinol 8 | cytosol | - | WP_056001051.1 | -
Hydroxybenzoate octaprenyltransferase | 4-Hydroxybenzoate + All-trans-Octaprenyl diphosphate -> 3-Octaprenyl-4-hydroxybenzoate + Diphosphate | cytosol | 2.5.1.39 | - | -
Octaprenyl-hydroxybenzoate decarboxylase | 3-Octaprenyl-4-hydroxybenzoate + H+ -> 2-Octaprenylphenol + CO2 | cytosol | 4.1.1.98 | - | -
2-Octaprenylphenol hydroxylase | 2-Octaprenylphenol + 0.5 O2 -> 2-Octaprenyl-6-hydroxyphenol | cytosol | - | WP_056001960.1 | -
Undecaprenyl diphosphate synthase | Farnesyl diphosphate + 8 Isopentenyl diphosphate + H+ -> 8 Diphosphate + Undecaprenyl diphosphate | cytosol | 2.5.1.31 | WP_156361431.1 | -
1-hydroxy-2-methyl-2-(E)-butenyl 4-diphosphate reductase (ipdp) | 1-hydroxy-2-methyl-2-(E)-butenyl 4-diphosphate + H+ + NADH -> H2O + Isopentenyl diphosphate + NAD+ | cytosol | 1.17.1.2 | WP_055996208.1 or WP_056001693.1 | -
6-carboxyhexanoate-CoA ligase | ATP + CoA + Pimelate -> AMP + Pimeloyl-CoA + Diphosphate | cytosol | 6.2.1.14 | - | -
3,4-Dihydroxy-2-butanone-4-phosphate synthase | D-Ribulose 5-phosphate -> 3,4-dihydroxy-2-butanone 4-phosphate + Formate | cytosol | 4.1.99.12 | WP_055998674.1 or WP_055999169.1 | -
Riboflavin synthase | 4-(1-D-Ribitylamino)-5-aminouracil + 3,4-dihydroxy-2-butanone 4-phosphate -> 6,7-Dimethyl-8-(1-D-ribityl)lumazine + 2 H2O + Phosphate | cytosol | 2.5.1.78, 2.5.1.9 | WP_055999168.1 or WP_055999172.1 | -
Riboflavin synthase | 2 6,7-Dimethyl-8-(1-D-ribityl)lumazine -> 4-(1-D-Ribitylamino)-5-aminouracil + Riboflavin C17H20N4O6 | cytosol | 2.5.1.9 | WP_055999168.1 or WP_055999172.1 | -
Riboflavin kinase | ATP + Riboflavin C17H20N4O6 -> ADP + FMN C17H19N4O9P + H+ | cytosol | 2.7.1.26 | WP_055999010.1 | -
FMN adenylyltransferase | ATP + FMN C17H19N4O9P + H+ -> FAD + Diphosphate | cytosol | 2.7.7.2 | WP_055999010.1 or WP_082449944.1 | -
FMN reductase | FMN C17H19N4O9P + H+ + NADPH -> Reduced FMN + NADP+ | cytosol | 1.5.1.-, 1.5.1.38, 1.5.1.39 | WP_056000488.1 or WP_056002718.1 | -
2 3 dihydroxybenzoylserine hydrolase | 2,3-dihydroxybenzoylserine + H2O -> 2,3-Dihydroxybenzoate + L-Serine | cytosol | - | - | -
Erythrose 4-phosphate dehydrogenase | D-Erythrose 4-phosphate + H2O + NAD+ <-> 4-Phospho-D-erythronate + 2 H+ + NADH | cytosol | 1.2.1.72 | WP_055999422.1 | -
Erythronate 4-phosphate (4per) dehydrogenase | 4-Phospho-D-erythronate + NAD+ <-> H+ + NADH + 2-Oxo-3-hydroxy-4-phosphobutanoate | cytosol | 1.1.1.290 | - | -
GDP diphosphokinase | ATP + GDP -> AMP + H+ + Guanosine 3',5'-bis(diphosphate) | cytosol | 2.7.6.5 | WP_056002033.1 | -
Guanosine-3',5'-bis(diphosphate) 3'-diphosphatase | H2O + Guanosine 3',5'-bis(diphosphate) -> GDP + Diphosphate | cytosol | 3.1.7.2 | WP_056002033.1 | -
Glutathione hydralase (periplasmic) | Reduced glutathione + H2O -> Cys Gly + L-Glutamate | periplasm | 3.4.19.13 | WP_056004537.1 | -
GTP cyclohydrolase I | GTP + H2O -> 2-Amino-4-hydroxy-6-(erythro-1,2,3-trihydroxypropyl)dihydropteridine triphosphate + Formate + H+ | cytosol | 3.5.4.16 | WP_055997010.1 | -
Dihydroneopterin triphosphate pyrophosphatase | 2-Amino-4-hydroxy-6-(erythro-1,2,3-trihydroxypropyl)dihydropteridine triphosphate + H2O -> Dihydroneopterin monophosphate + H+ + Diphosphate | cytosol | 3.6.1.67 | WP_055995844.1 or WP_055999487.1 or WP_056002202.1 | -
Dihydroneopterin monophosphate dephosphorylase | Dihydroneopterin monophosphate + H2O -> Dihydroneopterin + Phosphate | cytosol | 3.6.1.- | WP_055995844.1 or WP_055999487.1 or WP_056002202.1 | -
Dihydroneopterin aldolase reversible | Dihydroneopterin <-> 6-hydroxymethyl dihydropterin + Glycolaldehyde | cytosol | 4.1.2.25 | WP_056002852.1 | -
6-hydroxymethyl-dihydropterin pyrophosphokinase | 6-hydroxymethyl dihydropterin + ATP -> 6-hydroxymethyl-dihydropterin pyrophosphate + AMP + H+ | cytosol | 2.7.6.3 | - | -
GTP cyclohydrolase II (25drapp) | GTP + 3 H2O -> 2,5-Diamino-6-(ribosylamino)-4-(3H)-pyrimidinone 5'-phosphate + Formate + 2 H+ + Diphosphate | cytosol | 3.5.4.25 | WP_055998674.1 or WP_055999169.1 | -
Diaminohydroxyphosphoribosylaminopryrimidine deaminase (25drapp) | 2,5-Diamino-6-(ribosylamino)-4-(3H)-pyrimidinone 5'-phosphate + H2O + H+ -> 5-Amino-6-(5'-phosphoribosylamino)uracil + Ammonium | cytosol | 3.5.4.26 | WP_055999165.1 | -
5-amino-6-(5-phosphoribosylamino)uracil reductase | 5-Amino-6-(5'-phosphoribosylamino)uracil + H+ + NADPH -> 5-Amino-6-(5'-phosphoribitylamino)uracil + NADP+ | cytosol | 1.1.1.193 | WP_055999165.1 | -
Pyrimidine phosphatase | 5-Amino-6-(5'-phosphoribitylamino)uracil + H2O -> 4-(1-D-Ribitylamino)-5-aminouracil + Phosphate | cytosol | 3.1.3.-, 3.1.3.104 | - | -
GTP diphosphokinase | ATP + GTP -> AMP + Guanosine 3'-diphosphate 5'-triphosphate + H+ | cytosol | 2.7.6.5 | WP_056002033.1 | -
Guanosine 3'-diphosphate 5'-triphosphate 3'-diphosphatase | Guanosine 3'-diphosphate 5'-triphosphate + H2O -> GTP + Diphosphate | cytosol | 3.1.7.2 | WP_056002033.1 | -
Hydroxyethylthiazole kinase | 4-Methyl-5-(2-hydroxyethyl)-thiazole + ATP -> 4-Methyl-5-(2-phosphoethyl)-thiazole + ADP + H+ | cytosol | 2.7.1.50 | WP_055998266.1 | -
Hydroxymethylpyrimidine kinase (ATP) | 4-Amino-5-hydroxymethyl-2-methylpyrimidine + ATP -> 4-Amino-2-methyl-5-phosphomethylpyrimidine + ADP + H+ | cytosol | 2.7.1.49 | WP_055995986.1 | -
L threonine kinase | ATP + L-Threonine -> ADP + H+ + L-Threonine O-3-phosphate | cytosol | 2.7.1.177 | WP_055998467.1 | -
3-methyl-2-oxobutanoate hydroxymethyltransferase | 3-Methyl-2-oxobutanoate + H2O + 5,10-Methylenetetrahydrofolate -> 2-Dehydropantoate + 5,6,7,8-Tetrahydrofolate | cytosol | 2.1.2.11 | WP_055995914.1 | -
2-dehydropantoate 2-reductase | 2-Dehydropantoate + H+ + NADPH -> NADP+ + (R)-Pantoate | cytosol | 1.1.1.169 | WP_055994668.1 | -
Pantothenate synthase | Beta-Alanine + ATP + (R)-Pantoate -> AMP + H+ + (R)-Pantothenate + Diphosphate | cytosol | 6.3.2.1 | WP_056000316.1 | -
Pantothenate kinase | ATP + (R)-Pantothenate -> D-4'-Phosphopantothenate + ADP + H+ | cytosol | 2.7.1.33 | WP_055999351.1 | -
Phosphopantothenate-cysteine ligase | D-4'-Phosphopantothenate + CTP + L-Cysteine -> N-((R)-4-Phosphopantothenoyl)-L-cysteine + CMP + H+ + Diphosphate | cytosol | 6.3.2.5 | WP_056001963.1 | -
Phosphopantothenoylcysteine decarboxylase | N-((R)-4-Phosphopantothenoyl)-L-cysteine + H+ -> CO2 + Pantetheine 4'-phosphate | cytosol | 4.1.1.36 | WP_056001963.1 | -
Pantetheine-phosphate adenylyltransferase | ATP + H+ + Pantetheine 4'-phosphate -> Dephospho-CoA + Diphosphate | cytosol | 2.7.7.3 | WP_056000134.1 | -
Dephospho-CoA kinase | ATP + Dephospho-CoA -> ADP + CoA + H+ | cytosol | 2.7.1.24 | WP_055999214.1 | -
NAD diphosphatase | H2O + NAD+ -> AMP + 2 H+ + NMN | cytosol | 3.6.1.22, 3.6.1.9 | WP_055998603.1 or WP_056001768.1 or WP_056004333.1 | -
Nicotinamide-nucleotide amidase | H2O + NMN -> Ammonium + Nicotinate D-ribonucleotide | cytosol | 3.5.1.42 | WP_056003795.1 | -
NAD kinase | ATP + NAD+ -> ADP + H+ + NADP+ | cytosol | 2.7.1.23 | WP_055995674.1 | -
NAD nucleosidase | H2O + NAD+ -> ADPribose + H+ + Nicotinamide | cytosol | 3.2.2.5, 3.2.2.6, 3.5.1.- | - | -
Nicotinamidase | H2O + Nicotinamide -> Nicotinate + Ammonium | cytosol | 3.5.1.19 | WP_055995847.1 | -
Nicotinic acid mononucleotide pyrophosphorylase | ATP + H2O + Nicotinate + 5-Phospho-alpha-D-ribose 1-diphosphate -> ADP + Nicotinate D-ribonucleotide + Phosphate + Diphosphate | cytosol | 6.3.4.21 | WP_055995842.1 | -
Naphthoate synthase | O-Succinylbenzoyl-CoA -> CoA + 1,4-Dihydroxy-2-naphthoate | cytosol | 4.1.3.36 | WP_055998298.1 | -
Tyrosine lyase | S-Adenosyl-L-methionine + NADPH + L-Tyrosine -> P-Cresol + 5'-Deoxyadenosine + Dehydroglycine + H+ + L-Methionine + NADP+ | cytosol | 4.1.99.19 | WP_235531669.1 | -

Subsystem: Cofactor and Prosthetic Group Biosynthesis